Inositol phosphate metabolism in Carnobacterium maltaromaticum
Subsystem of Carnobacterium_maltaromaticum_S39_bc39__testmultiplegenomes.RAST.fbamodel (TheMEMOLab/SalmonMicrobialGenomeAtlas_SMGA), a genome-scale metabolic model of Carnobacterium maltaromaticum. It holds 6 reactions and 10 genes.
The model file names no subsystems; reactions are grouped by the subsystem or pathway that their identifiers have in BiGG, VMH, KEGG or MetaCyc, so a group may be only a fragment of its pathway.

1. 1D myo Inositol 1 phosphate phosphohydrolase (rxn00881_c0), EC 3.1.3.25
   H2O + Inositol 1-phosphate -> Phosphate + L-Inositol  (cytosol_0)
   Genes: Carnobacterium_maltaromaticum_S39_bc39__testmultiplegenomes.RAST.CDS.2016 or Carnobacterium_maltaromaticum_S39_bc39__testmultiplegenomes.RAST.CDS.2015

2. ATP:5-dehydro-2-deoxy-D-gluconate 6-phosphotransferase (rxn03023_c0), EC 2.7.1.92
   ATP + 5-Dehydro-2-deoxy-D-gluconate -> ADP + H+ + DKHP  (cytosol_0)
   Genes: Carnobacterium_maltaromaticum_S39_bc39__testmultiplegenomes.RAST.CDS.3180

3. 2 Deoxy 5 keto D gluconic acid 6 phosphate Dihydroxyacetone phosphate lyase (rxn01176_c0), EC 4.1.2.29
   DKHP <-> Glycerone-phosphate + 3-Oxopropanoate  (cytosol_0)
   Genes: Carnobacterium_maltaromaticum_S39_bc39__testmultiplegenomes.RAST.CDS.3172 or Carnobacterium_maltaromaticum_S39_bc39__testmultiplegenomes.RAST.CDS.3173 or Carnobacterium_maltaromaticum_S39_bc39__testmultiplegenomes.RAST.CDS.3174

4. 5 Deoxy glucuranate isomerase (rxn12146_c0), EC 5.3.1.-
   5-Deoxy glucuronic acid <-> DKH  (cytosol_0)
   Genes: Carnobacterium_maltaromaticum_S39_bc39__testmultiplegenomes.RAST.CDS.3182 or Carnobacterium_maltaromaticum_S39_bc39__testmultiplegenomes.RAST.CDS.3181

5. 1D myo Inositol 4 phosphate phosphohydrolase (rxn00882_c0), EC 3.1.3.25
   H2O + Inositol 4-phosphate -> Phosphate + L-Inositol  (cytosol_0)
   Genes: Carnobacterium_maltaromaticum_S39_bc39__testmultiplegenomes.RAST.CDS.2016 or Carnobacterium_maltaromaticum_S39_bc39__testmultiplegenomes.RAST.CDS.2015

6. 2,4,6/3,5-Pentahydroxycyclohexanone hydro-lyase (rxn02007_c0), EC 4.2.1.44
   2-Inosose -> H2O + DKDI  (cytosol_0)
   Genes: Carnobacterium_maltaromaticum_S39_bc39__testmultiplegenomes.RAST.CDS.1111 or Carnobacterium_maltaromaticum_S39_bc39__testmultiplegenomes.RAST.CDS.3177

Genes: Carnobacterium_maltaromaticum_S39_bc39__testmultiplegenomes.RAST.CDS.2016, Carnobacterium_maltaromaticum_S39_bc39__testmultiplegenomes.RAST.CDS.2015, Carnobacterium_maltaromaticum_S39_bc39__testmultiplegenomes.RAST.CDS.3180, Carnobacterium_maltaromaticum_S39_bc39__testmultiplegenomes.RAST.CDS.3172, Carnobacterium_maltaromaticum_S39_bc39__testmultiplegenomes.RAST.CDS.3173, Carnobacterium_maltaromaticum_S39_bc39__testmultiplegenomes.RAST.CDS.3174, Carnobacterium_maltaromaticum_S39_bc39__testmultiplegenomes.RAST.CDS.3182, Carnobacterium_maltaromaticum_S39_bc39__testmultiplegenomes.RAST.CDS.3181, Carnobacterium_maltaromaticum_S39_bc39__testmultiplegenomes.RAST.CDS.1111, Carnobacterium_maltaromaticum_S39_bc39__testmultiplegenomes.RAST.CDS.3177